xanthophyllcycle, antheraxanthinandviolaxanthinbiosynthesis in an organism or community that the file does not name
Subsystem of PlantCoreMetabolism v1.3.0 (NAMlab/PlantEd), a genome-scale metabolic model of an organism or community that the file does not name. It holds 6 reactions.

1. RXN-7984:NIL (RXN_7984_p_root), EC 1.10.99.3
   ASCORBATE + CPD1F-133 -> L-DEHYDRO-ASCORBATE + WATER + CPD1F-131  (plastid)

2. RXN-7985:NIL (RXN_7985_p_root), EC 1.10.99.3
   ASCORBATE + CPD1F-131 -> L-DEHYDRO-ASCORBATE + CPD1F-130 + WATER  (plastid)

3. RXN-7984:NIL (RXN_7984_p_stem), EC 1.10.99.3
   ASCORBATE + CPD1F-133 -> L-DEHYDRO-ASCORBATE + CPD1F-131 + WATER  (plastid)

4. RXN-7985:NIL (RXN_7985_p_stem), EC 1.10.99.3
   ASCORBATE + CPD1F-131 -> CPD1F-130 + L-DEHYDRO-ASCORBATE + WATER  (plastid)

5. RXN-7984:NIL (RXN_7984_p_leaf), EC 1.10.99.3
   ASCORBATE + CPD1F-133 -> L-DEHYDRO-ASCORBATE + CPD1F-131 + WATER  (plastid)

6. RXN-7985:NIL (RXN_7985_p_leaf), EC 1.10.99.3
   ASCORBATE + CPD1F-131 -> CPD1F-130 + L-DEHYDRO-ASCORBATE + WATER  (plastid)